Pyrimidine metabolism in Saccharomyces cerevisiae S288C
Subsystem of Model Exported from COBRA Toolbox (hongzhonglu/yeast_GEM_multi_omics_analysis), a genome-scale metabolic model of Saccharomyces cerevisiae S288C. It holds 50 reactions and 28 genes.

- 2 ATP + bicarbonate + H2O + L-glutamine → 2 ADP + carbamoyl phosphate + 2 H+ + L-glutamate + phosphate in the cytoplasm. carbamoyl-phosphate synthase (glutamine-hydrolysing), encoded by URA2 and CPA2 and CPA1.
- carbamoyl phosphate + L-aspartate → H+ + N-carbamoyl-L-aspartate + phosphate in the cytoplasm. aspartate carbamoyltransferase, encoded by URA2.
- (S)-dihydroorotate + H2O ⇌ H+ + N-carbamoyl-L-aspartate in the cytoplasm. dihydroorotase, encoded by URA4.
- dCMP + H+ + H2O ⇌ ammonium + dUMP in the cytoplasm. dCMP deaminase, encoded by DCD1.
- 5,10-methylenetetrahydrofolate + dUMP → dihydrofolic acid + dTMP in the cytoplasm. thymidylate synthase, encoded by CDC21.
- dUMP + H2O → 2'-deoxyuridine + phosphate in the cytoplasm. 5'-nucleotidase (dUMP), no gene assigned.
- 2'-deoxyuridine + ATP → ADP + dUMP + H+ in the cytoplasm. deoxyuridine kinase (ATP:deoxyuridine), no gene assigned.
- (S)-dihydroorotate + fumarate → orotate + succinate in the cytoplasm. dihydoorotic acid dehydrogenase, encoded by URA1.
- diphosphate + orotidine 5'-(dihydrogen phosphate) ⇌ orotate + PRPP in the cytoplasm. orotate phosphoribosyltransferase, encoded by URA5 or URA10.
- H2O + UDP → H+ + phosphate + UMP in the cytoplasm. nucleoside diphosphatase, encoded by YND1.
- ATP + UMP → ADP + UDP in the cytoplasm. UMP kinase, encoded by URA6.
- H2O + UDP → H+ + phosphate + UMP in the cytoplasm. nucleoside diphosphatase, encoded by GDA1.
- ATP + dTDP → ADP + dTTP in the cytoplasm. nucleoside diphosphate kinase, encoded by YNK1.
- ATP + dUDP ⇌ ADP + dUTP in the cytoplasm. nucleoside diphosphate kinase, encoded by YNK1.
- dUTP + H2O → diphosphate + dUMP + H+ in the cytoplasm. dUTP diphosphatase, encoded by HAM1 or DUT1.
- ATP + UDP → ADP + UTP in the cytoplasm. nucleoside-diphosphate kinase (ATP:UDP), encoded by YNK1.
- ATP + H2O + L-glutamine + UTP → ADP + CTP + 2 H+ + L-glutamate + phosphate in the cytoplasm. CTP synthase (glutamine), encoded by URA7 or URA8.
- CTP + H2O → CDP + H+ + phosphate in the cytoplasm. nucleoside triphosphatase, encoded by YND1.
- CDP + H2O → CMP + H+ + phosphate in the cytoplasm. nucleoside diphosphatase, encoded by YND1.
- ATP + CDP → ADP + CTP in the cytoplasm. nucleoside diphosphate kinase, encoded by YNK1.
- CTP + H+ + TRX1 → dCTP + H2O + TRX1 disulphide in the cytoplasm. ribonucleoside-triphosphate reductase (CTP), encoded by TRX2. alternative MetaNetX ID MNXR137378 (PR #220) | model.S(601,742) curated (PR #222)
- CDP + H+ + TRX1 → dCDP + H2O + TRX1 disulphide in the cytoplasm. ribonucleotide reductase, encoded by RNR1 or RNR4 or RNR3 or RNR2. alternative MetaNetX ID MNXR137339 (PR #220) | model.S(601,747) curated (PR #222)
- ATP + dCDP → ADP + dCTP in the cytoplasm. nucleoside diphosphate kinase, encoded by YNK1.
- ATP + dCMP ⇌ ADP + dCDP in the cytoplasm. cytidylate kinase (dCMP), encoded by URA6.
- ammonium + ATP + UTP → ADP + CTP + 2 H+ + phosphate in the cytoplasm. CTP synthase (NH3), encoded by URA7 or URA8.
- H2O + UTP → H+ + phosphate + UDP in the cytoplasm. nucleoside triphosphatase, encoded by YND1.
- H+ + UTP + TRX1 → dUTP + H2O + TRX1 disulphide in the cytoplasm. ribonucleoside-triphosphate reductase (UTP), encoded by TRX2. alternative MetaNetX ID MNXR137379 (PR #220) | model.S(601,744) curated (PR #222)
- H+ + orotidine 5'-(dihydrogen phosphate) → CO2 + UMP in the cytoplasm. orotidine-5'-phosphate decarboxylase, encoded by URA3.
- CDP + H+ + TRX1 → dCDP + H2O + TRX1 disulphide in the cytoplasm. ribonucleotide reductase, encoded by RNR1 or RNR4 or RNR3 or RNR2. alternative MetaNetX ID MNXR137339 (PR #220) | model.S(607,748) curated (PR #222)
- CMP + H2O → cytosine + ribose-5-phosphate in the cytoplasm. CMP nucleosidase, no gene assigned.
- ribose-5-phosphate + uracil ⇌ H2O + pseudouridine 5'-phosphate in the cytoplasm. yUMP synthetase, encoded by DEG1 or PUS2 or PUS4 or PUS1.
- ATP + CMP → ADP + CDP in the cytoplasm. cytidylate kinase (CMP), encoded by URA6.
- H2O + uridine 2'-phosphate → phosphate + uridine in the cytoplasm. alkaline phosphatase, no gene assigned.
- phosphate + uridine ⇌ alpha-D-ribose 1-phosphate(2-) + uracil in the cytoplasm. pyrimidine-nucleoside phosphorylase (uracil), no gene assigned.
- H2O + uridine → D-ribose + uracil in the cytoplasm. uridine hydrolase, encoded by URH1.
- H2O + 3'-UMP → phosphate + uridine in the cytoplasm. Uridine 3'-monophosphate phosphohydrolase, no gene assigned.
- H2O + cytidine 2'-phosphate → cytidine + phosphate in the cytoplasm. alkaline phosphatase, no gene assigned.
- cytidine + H2O → cytosine + D-ribose in the cytoplasm. cytidine nucleosidase, encoded by URH1. New rxns from databases curation (PR #304)
- H2O + thymidine 3'-monophosphate → phosphate + thymidine in the cytoplasm. deoxynucleotide 3'-phosphatase, no gene assigned.
- ATP + thymidine → ADP + dTMP + H+ in the cytoplasm. thymidine kinase (ATP:thymidine), no gene assigned.
- H2O + thymidine 5'-monophosphate → phosphate + thymidine in the cytoplasm. nucleotide-specific phosphatase (thymidine 5'-monophosphate), no gene assigned. added after the Biolog update (PR #149); thymidine 5'-monophosphate_P Source
- ATP + CDP → ADP + CTP in the cytoplasm. nucleoside diphosphate kinase, encoded by YNK1. New rxns from databases curation (PR #304)
- ATP + dADP → ADP + dATP in the cytoplasm. nucleoside diphosphate kinase, encoded by YNK1. New rxns from databases curation (PR #304)
- ATP + dCDP → ADP + dCTP in the cytoplasm. nucleoside diphosphate kinase, encoded by YNK1. New rxns from databases curation (PR #304)
- ATP + dGDP → ADP + dGTP in the cytoplasm. nucleoside diphosphate kinase, encoded by YNK1. New rxns from databases curation (PR #304)
- ATP + dTDP → ADP + dTTP in the cytoplasm. nucleoside diphosphate kinase, encoded by YNK1. New rxns from databases curation (PR #304)
- ATP + GDP → ADP + GTP in the cytoplasm. nucleoside diphosphate kinase, encoded by YNK1. New rxns from databases curation (PR #304)
- ATP + IDP → ADP + ITP in the cytoplasm. nucleoside diphosphate kinase, encoded by YNK1. New rxns from databases curation (PR #304)
- ATP + dIDP ⇌ ADP + dITP in the cytoplasm. nucleoside diphosphate kinase, encoded by YNK1. New rxns from databases curation (PR #304)
- ATP + dUDP ⇌ ADP + dUTP in the cytoplasm. nucleoside diphosphate kinase, encoded by YNK1. New rxns from databases curation (PR #304)